# Selenocompound metabolism - Nitrosomonas sp. Is79A3
KEGG pathway nii00450
Organism: Nitrosomonas sp. Is79A3 (Prokaryotes > Bacteria > Betaproteobacteria > Nitrosomonas)
Derived from the reference map by orthology, which does not show that the pathway is active here.
Only part of this genome's gene assignments is listed here.
Class: Metabolism > Metabolism of other amino acids

Reactions:
* L-Selenocysteine => L-Alanine + Hydrogen selenide. L-Selenocysteine + Reduced acceptor <=> Hydrogen selenide + L-Alanine + Acceptor (R03599, EC 4.4.1.16). Catalysed by cysteine desulfurase / selenocysteine lyase: Nit79A3_2021.
* Hydrogen selenide => Selenophosphoric acid. ATP + Hydrogen selenide + H2O <=> AMP + Selenophosphoric acid + Orthophosphate (R03595, EC 2.7.9.3). Catalysed by selenide, water dikinase: Nit79A3_0514.
* Selenate => Adenylyl selenate. ATP + Selenate <=> Diphosphate + Adenylyl selenate (R04929, EC 2.7.7.4). Catalysed by bifunctional enzyme CysN/CysC: Nit79A3_1777; sulfate adenylyltransferase subunit 1: Nit79A3_3384; sulfate adenylyltransferase subunit 2: Nit79A3_1778, Nit79A3_3385.
* L-Selenocystathionine => Selenohomocysteine. L-Selenocystathionine + H2O <=> Selenohomocysteine + Ammonia + Pyruvate (R04941, EC 4.4.1.13). Catalysed by cysteine-S-conjugate beta-lyase: Nit79A3_2344.
* Selenohomocysteine => L-Selenomethionine. Selenohomocysteine + 5-Methyltetrahydropteroyltri-L-glutamate <=> L-Selenomethionine + Tetrahydropteroyltri-L-glutamate (R09365, EC 2.1.1.13, 2.1.1.14). Catalysed by 5-methyltetrahydrofolate--homocysteine methyltransferase: Nit79A3_2732; 5-methyltetrahydropteroyltriglutamate--homocysteine methyltransferase: Nit79A3_1938.
* L-Selenomethionine => Selenomethionyl-tRNA(Met). ATP + L-Selenomethionine + tRNA(Met) <=> AMP + Diphosphate + Selenomethionyl-tRNA(Met) (R04773, EC 6.1.1.10). Catalysed by methionyl-tRNA synthetase: Nit79A3_1785.
* Selenite => Hydrogen selenide. Hydrogen selenide + 3 NADP+ + 3 H2O <=> Selenite + 3 NADPH + 5 H+ (R03596, EC 1.8.1.9). Catalysed by thioredoxin reductase (NADPH): Nit79A3_3340.
* Methylselenic acid => Methaneselenol. 2 NADPH + 2 H+ + Methylselenic acid <=> 2 NADP+ + 2 H2O + Methaneselenol (R09372, EC 1.8.1.9). Catalysed by thioredoxin reductase (NADPH): Nit79A3_3340.
